Degradation of flavonoids - Citrobacter freundii complex sp. CFNIH3
KEGG pathway cfq00946
Organism: Citrobacter freundii complex sp. CFNIH3 (Prokaryotes > Bacteria > Enterobacteria > Citrobacter)
The steps and any description are KEGG's general ones. This genome's genes are matched to them by orthology.
Class: Metabolism > Biosynthesis of other secondary metabolites

Flavonoids are polyphenolic compounds with the C6-C3-C6 skeleton structure. Natural flavonoids, including their O-glycoside and C-glycoside forms, are synthesized as plant secondary metabolites and thus ubiquitously found in foods of plant origin. Because of the potential health benefits of dietary flavonoids, there has been much interest in characterizing the involvement of gut microbiome and identifying key metabolites and their interactions. For example, equol metabolized from soy products is known to have estrogenic activity.

## Reactions
- Daidzin => Daidzein. Daidzin + H2O <=> Daidzein + beta-D-Glucose (R13051, EC 3.2.1.21). Catalysed by beta-glucosidase: C2U38_16135.
- Genistin => Genistein. Genistin + H2O <=> Genistein + beta-D-Glucose (R13052, EC 3.2.1.21). Catalysed by beta-glucosidase: C2U38_16135.
- Rutin => Isoquercitrin. Rutin + H2O <=> Isoquercitrin + beta-L-Rhamnose (R13063, EC 3.2.1.40). Catalysed by alpha-L-rhamnosidase: C2U38_10030.
- Isoquercitrin => Quercetin. Isoquercitrin + H2O <=> Quercetin + beta-D-Glucose (R13065, EC 3.2.1.21). Catalysed by beta-glucosidase: C2U38_16135.
- Naringin => Naringenin 7-O-beta-D-glucoside. Naringin + H2O <=> Naringenin 7-O-beta-D-glucoside + beta-L-Rhamnose (R13064, EC 3.2.1.40). Catalysed by alpha-L-rhamnosidase: C2U38_10030.
- Naringenin 7-O-beta-D-glucoside => Naringenin. Naringenin 7-O-beta-D-glucoside + H2O <=> Naringenin + beta-D-Glucose (R13081, EC 3.2.1.21). Catalysed by beta-glucosidase: C2U38_16135.
